One subsystem of AGORA2 Porphyromonas uenonis 60 3, a genome-scale metabolic model of Porphyromonas uenonis 60 3, version 2.01: 105 reactions and 8 genes.
Reactions are grouped by the subsystem they have in other AGORA2 strains.

1. 3-hydroxyacyl-CoA dehydratase (3-hydroxyisobutyryl-CoA), EC 4.2.1.17
   2-Methylprop-2-enoyl-CoA + H2O → (S)-3-Hydroxyisobutyryl-CoA  (cytoplasm)
   Genes: g.2611.peg.1573

2. 2-Methylprop-2-enoyl-CoA (2-Methylbut-2-enoyl-CoA), EC 4.2.1.17
   2-methylcrotonoyl-CoA(4-) + H2O ⇌ (2S,3S)-3-hydroxy-2-methylbutanoyl-CoA(4-)  (cytoplasm)
   Genes: g.2611.peg.1573

3. 3-hydroxyacyl-CoA dehydrogenase (2-Methylacetoacetyl-CoA), EC 1.1.1.35
   (2S,3S)-3-hydroxy-2-methylbutanoyl-CoA(4-) + NAD+ ⇌ 2-methylacetoacetyl-CoA(4-) + H+ + NADH  (cytoplasm)
   Genes: g.2611.peg.620 or g.2611.peg.620

4. fatty-acid--CoA ligase (tetradecanoate)
   ATP + CoA + tetradecanoate (n-C14:0) ⇌ AMP + Diphosphate + Tetradecanoyl-CoA (n-C14:0CoA)  (cytoplasm)
   Genes: g.2611.peg.1257 or g.2611.peg.209 or g.2611.peg.399

5. C160 Fatty Acid Activation, EC 6.2.1.3
   ATP + CoA + Hexadecanoate (n-C16:0) → AMP + Palmitoyl-CoA (n-C16:0CoA) + Diphosphate  (cytoplasm)
   Genes: g.2611.peg.1257 or g.2611.peg.209 or g.2611.peg.399

6. Fatty-Acid- Coenzyme A Ligase (Hexadecenoate)
   ATP + CoA + Hexadecenoate (n-C16:1) ⇌ AMP + Hexadecenoyl-CoA (n-C16:1CoA) + Diphosphate  (cytoplasm)
   Genes: g.2611.peg.1257 or g.2611.peg.399 or g.2611.peg.209

7. C180 Fatty Acid Activation, EC 6.2.1.3
   ATP + CoA + octadecanoate (n-C18:0) → AMP + Diphosphate + Stearoyl-CoA (n-C18:0CoA)  (cytoplasm)
   Genes: g.2611.peg.209 or g.2611.peg.399 or g.2611.peg.1257

8. C181 Fatty Acid Activation, EC 6.2.1.3
   ATP + CoA + octadecenoate (n-C18:1) → AMP + Octadecenoyl-CoA (n-C18:1CoA) + Diphosphate  (cytoplasm)
   Genes: g.2611.peg.1257 or g.2611.peg.399 or g.2611.peg.209

9. fatty-acid--CoA ligase (ANTEISO15), EC 6.2.1.3
   ATP + CoA + Fatty acid (Anteiso-C15:0) ⇌ fa4coa,Anteiso-C15:0 CoA Anteisopentadecanoyl-CoA + AMP + Diphosphate  (cytoplasm)
   Genes: g.2611.peg.209 or g.2611.peg.399 or g.2611.peg.1257

10. fatty-acid--CoA ligase (ANTEISO17), EC 6.2.1.3
   ATP + CoA + Fatty acid (Anteiso-C17:0) ⇌ fa12coa,Anteiso-C17:0 CoA Anteisoheptadecanoyl-CoA + AMP + Diphosphate  (cytoplasm)
   Genes: g.2611.peg.1257 or g.2611.peg.399 or g.2611.peg.209

11. fatty-acid--CoA ligase (ISO14), EC 6.2.1.3
   ATP + CoA + Fatty acid (Iso-C14:0) ⇌ AMP + fa1coa,Iso-C14:0 CoA Isotetradecanoyl-CoA + Diphosphate  (cytoplasm)
   Genes: g.2611.peg.1257 or g.2611.peg.209 or g.2611.peg.399

12. fatty-acid--CoA ligase (ISO15), EC 6.2.1.3
   ATP + CoA + Fatty acid (Iso-C15:0) ⇌ AMP + fa3coa,Iso-C15:0 CoA Isopentadecanoyl-CoA + Diphosphate  (cytoplasm)
   Genes: g.2611.peg.209 or g.2611.peg.399 or g.2611.peg.1257

13. fatty-acid--CoA ligase (ISO16), EC 6.2.1.3
   ATP + CoA + Fatty acid (iso-C16:0) ⇌ AMP + fa6coa,Iso-C16:0 CoA Isohexadecanoyl-CoA + Diphosphate  (cytoplasm)
   Genes: g.2611.peg.399 or g.2611.peg.209 or g.2611.peg.1257

14. fatty-acid--CoA ligase (ISO17), EC 6.2.1.3
   ATP + CoA + Fatty acid (Iso-C17:0) ⇌ AMP + fa11coa, Iso-C17:0 CoA Isoheptadecanoyl-CoA + Diphosphate  (cytoplasm)
   Genes: g.2611.peg.1257 or g.2611.peg.399 or g.2611.peg.209

15. 3-hydroxyacyl-CoA dehydrogenase (acetoacetyl-CoA), EC 1.1.1.35
   Acetoacetyl-CoA + H+ + NADH ⇌ (S)-3-hydroxybutanoyl-CoA(4-) + NAD+  (cytoplasm)
   Genes: g.2611.peg.620 or g.2611.peg.620

16. 3-hydroxyacyl-CoA dehydratase (3-hydroxybutanoyl-CoA), EC 4.2.1.17
   (S)-3-hydroxybutanoyl-CoA(4-) ⇌ crotonoyl-CoA(4-) + H2O  (cytoplasm)
   Genes: g.2611.peg.1573

17. 3-hydroxyacyl-CoA dehydrogenase (3-oxohexanoyl-CoA), EC 1.1.1.35
   3-Oxohexanoyl-CoA + H+ + NADH ⇌ (S)-3-Hydroxyhexanoyl-CoA + NAD+  (cytoplasm)
   Genes: g.2611.peg.620 or g.2611.peg.620

18. 3-hydroxyacyl-CoA dehydrogenase (3-oxooctanoyl-CoA), EC 1.1.1.35
   3-Oxooctanoyl-CoA + H+ + NADH ⇌ (S)-3-Hydroxyoctanoyl-CoA + NAD+  (cytoplasm)
   Genes: g.2611.peg.620 or g.2611.peg.620

19. 3-hydroxyacyl-CoA dehydratase (3-hydroxyoctanoyl-CoA), EC 4.2.1.17
   (S)-3-Hydroxyoctanoyl-CoA ⇌ H2O + trans-Oct-2-enoyl-CoA  (cytoplasm)
   Genes: g.2611.peg.1573

20. 3-hydroxyacyl-CoA dehydrogenase (3-oxodecanoyl-CoA), EC 1.1.1.35
   3-Oxodecanoyl-CoA + H+ + NADH ⇌ (S)-3-Hydroxydecanoyl-CoA + NAD+  (cytoplasm)
   Genes: g.2611.peg.620 or g.2611.peg.620

21. 3-hydroxyacyl-CoA dehydratase (3-hydroxydecanoyl-CoA), EC 4.2.1.17
   (S)-3-Hydroxydecanoyl-CoA ⇌ trans-Dec-2-enoyl-CoA + H2O  (cytoplasm)
   Genes: g.2611.peg.1573

22. 3-hydroxyacyl-CoA dehydrogenase (3-oxododecanoyl-CoA), EC 1.1.1.35
   3-Oxododecanoyl-CoA + H+ + NADH ⇌ (S)-3-Hydroxydodecanoyl-CoA + NAD+  (cytoplasm)
   Genes: g.2611.peg.620 or g.2611.peg.620

23. 3-hydroxyacyl-CoA dehydratase (3-hydroxydodecanoyl-CoA), EC 4.2.1.17
   (S)-3-Hydroxydodecanoyl-CoA ⇌ trans-Dodec-2-enoyl-CoA + H2O  (cytoplasm)
   Genes: g.2611.peg.1573

24. 3-hydroxyacyl-CoA dehydrogenase (3-oxotetradecanoyl-CoA), EC 1.1.1.35
   3-Oxotetradecanoyl-CoA + H+ + NADH ⇌ (S)-3-Hydroxytetradecanoyl-CoA + NAD+  (cytoplasm)
   Genes: g.2611.peg.620 or g.2611.peg.620

25. 3-hydroxyacyl-CoA dehydratase (3-hydroxytetradecanoyl-CoA), EC 4.2.1.17
   (S)-3-Hydroxytetradecanoyl-CoA ⇌ H2O + trans-Tetradec-2-enoyl-CoA  (cytoplasm)
   Genes: g.2611.peg.1573

26. 3-hydroxyacyl-CoA dehydrogenase (3-oxohexadecanoyl-CoA), EC 1.1.1.35
   3-oxopalmitoyl-CoA(4-) + H+ + NADH ⇌ (S)-3-Hydroxyhexadecanoyl-CoA + NAD+  (cytoplasm)
   Genes: g.2611.peg.620 or g.2611.peg.620

27. 3-hydroxyacyl-CoA dehydratase (3-hydroxyhexadecanoyl-CoA), EC 4.2.1.17
   (S)-3-Hydroxyhexadecanoyl-CoA ⇌ H2O + trans-Hexadec-2-enoyl-CoA  (cytoplasm)
   Genes: g.2611.peg.1573

28. 3-hydroxyadipyl-CoA dehydrogenase (NADH), EC 1.1.1.35
   (3S)-3-Hydroxyadipyl-CoA + NAD+ → H+ + NADH + 3-Oxoadipyl-CoA  (cytoplasm)
   Genes: g.2611.peg.620 or g.2611.peg.620

29. 10-methyl-3-hydroxy-dodecanoyl-ACP hydro-lyase, EC 4.2.1.59
   10-methyl-3-hydroxy-dodecanoyl-ACP → 10-methyl-trans-dodec-2-enoyl-ACP + H2O  (cytoplasm)

30. 10mtddec2eACP[c][e]:nad[c]P+ oxidoreductase (A-specific), EC 1.3.1.10
   10-methyl-trans-dodec-2-enoyl-ACP + H+ + NADPH → 10-methyl-dodecanoyl-ACP + NADP+  (cytoplasm)

31. 10-methyl-dodecanoyl-ACPmalonyl-[acyl-carrier-protein] C-acyltransferase (decarboxylating), EC 2.3.1.41
   10-methyl-dodecanoyl-ACP + H+ + Malonyl-[acyl-carrier protein] → 12-methyl-3-oxo-tetra-decanoyl-ACP + acyl carrier protein + CO2  (cytoplasm)
   Genes: g.2611.peg.436 and g.2611.peg.1316

32. 12-methyl-3-oxo-tetra-decanoyl-ACPNADP+ oxidoreductase, EC 1.1.1.100
   12-methyl-3-oxo-tetra-decanoyl-ACP + H+ + NADPH ⇌ 12-methyl-3-hydroxy-tetra-decanoyl-ACP + NADP+  (cytoplasm)
   Genes: g.2611.peg.998

33. 12-methyl-3-hydroxy-tetra-decanoyl-ACP hydro-lyase, EC 4.2.1.59
   12-methyl-3-hydroxy-tetra-decanoyl-ACP → 12-methyl-trans-tetra-dec-2-enoyl-ACP + H2O  (cytoplasm)

34. 12-methyl-trans-tetra-dec-2-enoyl-ACPNAD+ oxidoreductase (A-specific), EC 1.3.1.9
   12-methyl-trans-tetra-dec-2-enoyl-ACP + H+ + NADH → 12-methyl-tetra-decanoyl-ACP + NAD+  (cytoplasm)

35. 12-methyl-tetra-decanoyl-ACPmalonyl-[acyl-carrier-protein] C-acyltransferase (decarboxylating), EC 2.3.1.41
   12-methyl-tetra-decanoyl-ACP + H+ + Malonyl-[acyl-carrier protein] → 14-methyl-3-oxo-hexa-decanoyl-ACP + acyl carrier protein + CO2  (cytoplasm)
   Genes: g.2611.peg.436 and g.2611.peg.1316

36. 14-methyl-3-oxo-hexa-decanoyl-ACPNADP+ oxidoreductase, EC 1.1.1.100
   14-methyl-3-oxo-hexa-decanoyl-ACP + H+ + NADPH ⇌ 14-methyl-3-hydroxy-hexa-decanoyl-ACP + NADP+  (cytoplasm)
   Genes: g.2611.peg.998

37. 14-methyl-3-hydroxy-hexa-decanoyl-ACP hydro-lyase, EC 4.2.1.59
   14-methyl-3-hydroxy-hexa-decanoyl-ACP → 14-methyl-trans-hexa-dec-2-enoyl-ACP + H2O  (cytoplasm)

38. 14mtpalm2eACP[c][e]:nad[c]P+ oxidoreductase (A-specific), EC 1.3.1.10
   14-methyl-trans-hexa-dec-2-enoyl-ACP + H+ + NADPH → 14-methyl-hexa-decanoyl-ACP + NADP+  (cytoplasm)

39. Fatty-acyl-ACP synthase (n-C14:0ACP), reversed
   acyl carrier protein + CO2 + H2O + Myristoyl-ACP (n-C14:0ACP) + 2 NADP+ → Dodecanoyl-ACP (n-C12:0ACP) + 3 H+ + Malonyl-[acyl-carrier protein] + 2 NADPH  (cytoplasm)

40. 3-oxoacyl-[acyl-carrier-protein] synthase (n-C14:0), EC 2.3.1.41
   Dodecanoyl-ACP (n-C12:0ACP) + H+ + Malonyl-[acyl-carrier protein] → 3-Oxotetradecanoyl-[acyl-carrier protein] + acyl carrier protein + CO2  (cytoplasm)
   Genes: g.2611.peg.436 and g.2611.peg.1316

41. 3-oxoacyl-[acyl-carrier-protein] reductase (n-C14:0), EC 1.1.1.100
   3-Oxotetradecanoyl-[acyl-carrier protein] + H+ + NADPH ⇌ (R)-3-Hydroxytetradecanoyl-[acyl-carrier protein] + NADP+  (cytoplasm)
   Genes: g.2611.peg.998

42. 3-oxoacyl-[acyl-carrier-protein] synthase (n-C10:0), EC 2.3.1.41
   H+ + Malonyl-[acyl-carrier protein] + Octanoyl-ACP (n-C8:0ACP) → 3-Oxodecanoyl-[acyl-carrier protein] + acyl carrier protein + CO2  (cytoplasm)
   Genes: g.2611.peg.436 and g.2611.peg.1316

43. 3-oxoacyl-[acyl-carrier-protein] reductase (n-C10:0), EC 1.1.1.100
   3-Oxodecanoyl-[acyl-carrier protein] + H+ + NADPH ⇌ (R)-3-Hydroxydecanoyl-[acyl-carrier protein] + NADP+  (cytoplasm)
   Genes: g.2611.peg.998

44. 10-methyl-undecanoyl-ACPmalonyl-[acyl-carrier-protein] C-acyltransferase (decarboxylating), EC 2.3.1.41
   10-methyl-undecanoyl-ACP + H+ + Malonyl-[acyl-carrier protein] → 12-methyl-3-oxo-tridecanoyl-ACP + acyl carrier protein + CO2  (cytoplasm)
   Genes: g.2611.peg.436 and g.2611.peg.1316

45. 12-methyl-3-oxo-tridecanoyl-ACPNADP+ oxidoreductase, EC 1.1.1.100
   12-methyl-3-oxo-tridecanoyl-ACP + H+ + NADPH ⇌ 12-methyl-3-hydroxy-tridecanoyl-ACP + NADP+  (cytoplasm)
   Genes: g.2611.peg.998

46. 11-methyl-dodecanoyl-ACPmalonyl-[acyl-carrier-protein] C-acyltransferase (decarboxylating), EC 2.3.1.41
   11-methyl-dodecanoyl-ACP + H+ + Malonyl-[acyl-carrier protein] → 13-methyl-3-oxo-tetra-decanoyl-ACP + acyl carrier protein + CO2  (cytoplasm)
   Genes: g.2611.peg.1316 and g.2611.peg.436

47. 13-methyl-3-oxo-tetra-decanoyl-ACPNADP+ oxidoreductase, EC 1.1.1.100
   13-methyl-3-oxo-tetra-decanoyl-ACP + H+ + NADPH ⇌ 13-methyl-3-hydroxy-tetra-decanoyl-ACP + NADP+  (cytoplasm)
   Genes: g.2611.peg.998

48. 13-methyl-3-hydroxy-tetra-decanoyl-ACP hydro-lyase, EC 4.2.1.59
   13-methyl-3-hydroxy-tetra-decanoyl-ACP → 13-methyl-trans-tetra-dec-2-enoyl-ACP + H2O  (cytoplasm)

49. 13-methyl-trans-tetra-dec-2-enoyl-ACPNAD+ oxidoreductase (A-specific), EC 1.3.1.9
   13-methyl-trans-tetra-dec-2-enoyl-ACP + H+ + NADH → 13-methyl-tetra-decanoyl-ACP + NAD+  (cytoplasm)

50. 13-methyl-tetra-decanoyl-ACPmalonyl-[acyl-carrier-protein] C-acyltransferase (decarboxylating), EC 2.3.1.41
   13-methyl-tetra-decanoyl-ACP + H+ + Malonyl-[acyl-carrier protein] → 15-methyl-3-oxo-hexa-decanoyl-ACP + acyl carrier protein + CO2  (cytoplasm)
   Genes: g.2611.peg.1316 and g.2611.peg.436

51. 15-methyl-3-oxo-hexa-decanoyl-ACPNADP+ oxidoreductase, EC 1.1.1.100
   15-methyl-3-oxo-hexa-decanoyl-ACP + H+ + NADPH ⇌ 15-methyl-3-hydroxy-hexa-decanoyl-ACP + NADP+  (cytoplasm)
   Genes: g.2611.peg.998

52. 15-methyl-3-hydroxy-hexa-decanoyl-ACP hydro-lyase, EC 4.2.1.59
   15-methyl-3-hydroxy-hexa-decanoyl-ACP → 15-methyl-trans-hexa-dec-2-enoyl-ACP + H2O  (cytoplasm)

53. 15mtpalm2eACP[c][e]:nad[c]P+ oxidoreductase (A-specific), EC 1.3.1.10
   15-methyl-trans-hexa-dec-2-enoyl-ACP + H+ + NADPH → 15-methyl-hexa-decanoyl-ACP + NADP+  (cytoplasm)

54. 3-oxoacyl-[acyl-carrier-protein] synthase (n-C12:0), EC 2.3.1.41
   Decanoyl-ACP (n-C10:0ACP) + H+ + Malonyl-[acyl-carrier protein] → 3-Oxododecanoyl-[acyl-carrier protein] + acyl carrier protein + CO2  (cytoplasm)
   Genes: g.2611.peg.1316 and g.2611.peg.436

55. 3-oxoacyl-[acyl-carrier-protein] reductase (n-C12:0), EC 1.1.1.100
   3-Oxododecanoyl-[acyl-carrier protein] + H+ + NADPH ⇌ (R)-3-Hydroxydodecanoyl-[acyl-carrier protein] + NADP+  (cytoplasm)
   Genes: g.2611.peg.998

56. 12-methyl-tridecanoyl-ACPmalonyl-[acyl-carrier-protein] C-acyltransferase (decarboxylating), EC 2.3.1.41
   12-methyl-tridecanoyl-ACP + H+ + Malonyl-[acyl-carrier protein] → 14-methyl-3-oxo-pentadecanoyl-ACP + acyl carrier protein + CO2  (cytoplasm)
   Genes: g.2611.peg.1316 and g.2611.peg.436

57. 14-methyl-3-oxo-pentadecanoyl-ACPNADP+ oxidoreductase, EC 1.1.1.100
   14-methyl-3-oxo-pentadecanoyl-ACP + H+ + NADPH ⇌ 14-methyl-3-hydroxy-pentadecanoyl-ACP + NADP+  (cytoplasm)
   Genes: g.2611.peg.998

58. 3-oxoacyl-[acyl-carrier-protein] synthase (n-C16:0), EC 2.3.1.41
   H+ + Malonyl-[acyl-carrier protein] + Myristoyl-ACP (n-C14:0ACP) → 3-Oxohexadecanoyl-[acyl-carrier protein] + acyl carrier protein + CO2  (cytoplasm)
   Genes: g.2611.peg.436 and g.2611.peg.1316

59. 3-oxoacyl-[acyl-carrier-protein] reductase (n-C16:0), EC 1.1.1.100
   3-Oxohexadecanoyl-[acyl-carrier protein] + H+ + NADPH ⇌ R-3-hydroxypalmitoyl-[acyl-carrier protein] + NADP+  (cytoplasm)
   Genes: g.2611.peg.998

60. 3-oxoacyl-[acyl-carrier-protein] synthase (n-C18:0), EC 2.3.1.41
   H+ + Malonyl-[acyl-carrier protein] + Palmitoyl-ACP (n-C16:0ACP) → 3-Oxooctadecanoyl-[acyl-carrier protein] + acyl carrier protein + CO2  (cytoplasm)
   Genes: g.2611.peg.1316 and g.2611.peg.436

61. 3-oxoacyl-[acyl-carrier-protein] reductase (n-C18:0), EC 1.1.1.100
   3-Oxooctadecanoyl-[acyl-carrier protein] + H+ + NADPH ⇌ (R)-3-Hydroxyoctadecanoyl-[acyl-carrier protein] + NADP+  (cytoplasm)
   Genes: g.2611.peg.998

62. 2-methylpropionyl-ACPmalonyl-[acyl-carrier-protein] C-acyltransferase (decarboxylating), EC 2.3.1.41
   2-methylpropionyl-ACP,isobutyryl-ACP + H+ + Malonyl-[acyl-carrier protein] → 4-methyl-3-oxo-pentanoyl-ACP + acyl carrier protein + CO2  (cytoplasm)
   Genes: g.2611.peg.1316 and g.2611.peg.436

63. 4-methyl-3-oxo-pentanoyl-ACPNADP+ oxidoreductase, EC 1.1.1.100
   4-methyl-3-oxo-pentanoyl-ACP + H+ + NADPH ⇌ 4-methyl-3-hydroxy-pentanoyl-ACP + NADP+  (cytoplasm)
   Genes: g.2611.peg.998

64. 3-methylbutanoyl-ACPmalonyl-[acyl-carrier-protein] C-acyltransferase (decarboxylating), EC 2.3.1.41
   3-methylbutanoyl-ACP,isovaleryl-ACP + H+ + Malonyl-[acyl-carrier protein] → 5-methyl-3-oxo-hexanoyl-ACP + acyl carrier protein + CO2  (cytoplasm)
   Genes: g.2611.peg.1316 and g.2611.peg.436

65. 5-methyl-3-oxo-hexanoyl-ACPNADP+ oxidoreductase, EC 1.1.1.100
   5-methyl-3-oxo-hexanoyl-ACP + H+ + NADPH ⇌ 5-methyl-3-hydroxy-hexanoyl-ACP + NADP+  (cytoplasm)
   Genes: g.2611.peg.998

66. 5-methyl-3-hydroxy-hexanoyl-ACP hydro-lyase, EC 4.2.1.59
   5-methyl-3-hydroxy-hexanoyl-ACP → 5-methyl-trans-hex-2-enoyl-ACP + H2O  (cytoplasm)

67. 5mthex2eACP[c][e]:nad[c]P+ oxidoreductase (A-specific), EC 1.3.1.10
   5-methyl-trans-hex-2-enoyl-ACP + H+ + NADPH → 5-methyl-hexanoyl-ACP + NADP+  (cytoplasm)

68. 5-methyl-hexanoyl-ACPmalonyl-[acyl-carrier-protein] C-acyltransferase (decarboxylating), EC 2.3.1.41
   5-methyl-hexanoyl-ACP + H+ + Malonyl-[acyl-carrier protein] → 7-methyl-3-oxo-octanoyl-ACP + acyl carrier protein + CO2  (cytoplasm)
   Genes: g.2611.peg.1316 and g.2611.peg.436

69. 7-methyl-3-oxo-octanoyl-ACPNADP+ oxidoreductase, EC 1.1.1.100
   7-methyl-3-oxo-octanoyl-ACP + H+ + NADPH ⇌ 7-methyl-3-hydroxy-octanoyl-ACP + NADP+  (cytoplasm)
   Genes: g.2611.peg.998

70. 7-methyl-3-hydroxy-octanoyl-ACP hydro-lyase, EC 4.2.1.59
   7-methyl-3-hydroxy-octanoyl-ACP → 7-methyl-trans-oct-2-enoyl-ACP + H2O  (cytoplasm)

71. 7mtoct2eACP[c][e]:nad[c]P+ oxidoreductase (A-specific), EC 1.3.1.10
   7-methyl-trans-oct-2-enoyl-ACP + H+ + NADPH → 7-methyl-octanoyl-ACP + NADP+  (cytoplasm)

72. 7-methyl-octanoyl-ACPmalonyl-[acyl-carrier-protein] C-acyltransferase (decarboxylating), EC 2.3.1.41
   7-methyl-octanoyl-ACP + H+ + Malonyl-[acyl-carrier protein] → 9-methyl-3-oxo-decanoyl-ACP + acyl carrier protein + CO2  (cytoplasm)
   Genes: g.2611.peg.436 and g.2611.peg.1316

73. 9-methyl-3-oxo-decanoyl-ACPNADP+ oxidoreductase, EC 1.1.1.100
   9-methyl-3-oxo-decanoyl-ACP + H+ + NADPH ⇌ 9-methyl-3-hydroxy-decanoyl-ACP + NADP+  (cytoplasm)
   Genes: g.2611.peg.998

74. 9-methyl-3-hydroxy-decanoyl-ACP hydro-lyase, EC 4.2.1.59
   9-methyl-3-hydroxy-decanoyl-ACP → 9-methyl-trans-dec-2-enoyl-ACP + H2O  (cytoplasm)

75. 9-methyl-trans-dec-2-enoyl-ACPNAD+ oxidoreductase (A-specific), EC 1.3.1.9
   9-methyl-trans-dec-2-enoyl-ACP + H+ + NADH → 9-methyl-decanoyl-ACP + NAD+  (cytoplasm)

76. 9-methyl-decanoyl-ACPmalonyl-[acyl-carrier-protein] C-acyltransferase (decarboxylating), EC 2.3.1.41
   9-methyl-decanoyl-ACP + H+ + Malonyl-[acyl-carrier protein] → 11-methyl-3-oxo-dodecanoyl-ACP + acyl carrier protein + CO2  (cytoplasm)
   Genes: g.2611.peg.436 and g.2611.peg.1316

77. 11-methyl-3-oxo-dodecanoyl-ACPNADP+ oxidoreductase, EC 1.1.1.100
   11-methyl-3-oxo-dodecanoyl-ACP + H+ + NADPH ⇌ 11-methyl-3-hydroxy-dodecanoyl-ACP + NADP+  (cytoplasm)
   Genes: g.2611.peg.998

78. 11-methyl-3-hydroxy-dodecanoyl-ACP hydro-lyase, EC 4.2.1.59
   11-methyl-3-hydroxy-dodecanoyl-ACP → 11-methyl-trans-dodec-2-enoyl-ACP + H2O  (cytoplasm)

79. 11-methyl-trans-dodec-2-enoyl-ACPNAD+ oxidoreductase (A-specific), EC 1.3.1.9
   11-methyl-trans-dodec-2-enoyl-ACP + H+ + NADH → 11-methyl-dodecanoyl-ACP + NAD+  (cytoplasm)

80. 4-methyl-3-oxo-hexanoyl-ACPmalonyl-[acyl-carrier-protein] C-acyltransferase (decarboxylating), EC 2.3.1.41
   2-methylbutanoyl-ACP,2-methylbutyryl-ACP + H+ + Malonyl-[acyl-carrier protein] → 4-methyl-3-oxo-hexanoyl-ACP + acyl carrier protein + CO2  (cytoplasm)
   Genes: g.2611.peg.1316 and g.2611.peg.436

81. 4-methyl-3-oxo-hexanoyl-ACPNADP+ oxidoreductase, EC 1.1.1.100
   4-methyl-3-oxo-hexanoyl-ACP + H+ + NADPH ⇌ 4-methyl-3-hydroxy-hexanoyl-ACP + NADP+  (cytoplasm)
   Genes: g.2611.peg.998

82. 4-methyl-3-hydroxy-hexanoyl-ACP hydro-lyase, EC 4.2.1.59
   4-methyl-3-hydroxy-hexanoyl-ACP → 4-methyl-trans-hex-2-enoyl-ACP + H2O  (cytoplasm)

83. 4mthex2eACP[c][e]:nad[c]P+ oxidoreductase (A-specific), EC 1.3.1.10
   4-methyl-trans-hex-2-enoyl-ACP + H+ + NADPH → 4-methyl-hexanoyl-ACP + NADP+  (cytoplasm)

84. 4-methyl-hexanoyl-ACPmalonyl-[acyl-carrier-protein] C-acyltransferase (decarboxylating), EC 2.3.1.41
   4-methyl-hexanoyl-ACP + H+ + Malonyl-[acyl-carrier protein] → 6-methyl-3-oxo-octanoyl-ACP + acyl carrier protein + CO2  (cytoplasm)
   Genes: g.2611.peg.1316 and g.2611.peg.436

85. 6-methyl-3-oxo-octanoyl-ACPNADP+ oxidoreductase, EC 1.1.1.100
   6-methyl-3-oxo-octanoyl-ACP + H+ + NADPH ⇌ 6-methyl-3-hydroxy-octanoyl-ACP + NADP+  (cytoplasm)
   Genes: g.2611.peg.998

86. 6-methyl-3-hydroxy-octanoyl-ACP hydro-lyase, EC 4.2.1.59
   6-methyl-3-hydroxy-octanoyl-ACP → 6-methyl-trans-oct-2-enoyl-ACP + H2O  (cytoplasm)

87. 6-methyl-trans-oct-2-enoyl-ACPNAD+ oxidoreductase (A-specific), EC 1.3.1.9
   6-methyl-trans-oct-2-enoyl-ACP + H+ + NADH → 6-methyl-octanoyl-ACP + NAD+  (cytoplasm)

88. 6-methyl-octanoyl-ACPmalonyl-[acyl-carrier-protein] C-acyltransferase (decarboxylating), EC 2.3.1.41
   6-methyl-octanoyl-ACP + H+ + Malonyl-[acyl-carrier protein] → 8-methyl-3-oxo-decanoyl-ACP + acyl carrier protein + CO2  (cytoplasm)
   Genes: g.2611.peg.1316 and g.2611.peg.436

89. 8-methyl-3-oxo-decanoyl-ACPNADP+ oxidoreductase, EC 1.1.1.100
   8-methyl-3-oxo-decanoyl-ACP + H+ + NADPH ⇌ 8-methyl-3-hydroxy-decanoyl-ACP + NADP+  (cytoplasm)
   Genes: g.2611.peg.998

90. 8-methyl-3-hydroxy-decanoyl-ACP hydro-lyase, EC 4.2.1.59
   8-methyl-3-hydroxy-decanoyl-ACP → 8-methyl-trans-dec-2-enoyl-ACP + H2O  (cytoplasm)

91. 8-methyl-trans-dec-2-enoyl-ACPNAD+ oxidoreductase (A-specific), EC 1.3.1.9
   8-methyl-trans-dec-2-enoyl-ACP + H+ + NADH → 8-methyl-decanoyl-ACP + NAD+  (cytoplasm)

92. 8-methyl-decanoyl-ACPmalonyl-[acyl-carrier-protein] C-acyltransferase (decarboxylating), EC 2.3.1.41
   8-methyl-decanoyl-ACP + H+ + Malonyl-[acyl-carrier protein] → 10-methyl-3-oxo-dodecanoyl-ACP + acyl carrier protein + CO2  (cytoplasm)
   Genes: g.2611.peg.1316 and g.2611.peg.436

93. 10-methyl-3-oxo-dodecanoyl-ACPNADP+ oxidoreductase, EC 1.1.1.100
   10-methyl-3-oxo-dodecanoyl-ACP + H+ + NADPH ⇌ 10-methyl-3-hydroxy-dodecanoyl-ACP + NADP+  (cytoplasm)
   Genes: g.2611.peg.998

94. 4-methyl-pentanoyl-ACPmalonyl-[acyl-carrier-protein] C-acyltransferase (decarboxylating), EC 2.3.1.41
   4-methyl-pentanoyl-ACP + H+ + Malonyl-[acyl-carrier protein] → 6-methyl-3-oxo-heptanoyl-ACP + acyl carrier protein + CO2  (cytoplasm)
   Genes: g.2611.peg.1316 and g.2611.peg.436

95. 6-methyl-3-oxo-heptanoyl-ACPNADP+ oxidoreductase, EC 1.1.1.100
   6-methyl-3-oxo-heptanoyl-ACP + H+ + NADPH ⇌ 6-methyl-3-hydroxy-heptanoyl-ACP + NADP+  (cytoplasm)
   Genes: g.2611.peg.998

96. 3-oxoacyl-[acyl-carrier-protein] synthase (n-C6:0), EC 2.3.1.41
   Butyryl-ACP (n-C4:0ACP) + H+ + Malonyl-[acyl-carrier protein] → 3-Oxohexanoyl-[acyl-carrier protein] + acyl carrier protein + CO2  (cytoplasm)
   Genes: g.2611.peg.1316 and g.2611.peg.436

97. 3-oxoacyl-[acyl-carrier-protein] reductase (n-C6:0), EC 1.1.1.100
   3-Oxohexanoyl-[acyl-carrier protein] + H+ + NADPH ⇌ (R)-3-Hydroxyhexanoyl-[acyl-carrier protein] + NADP+  (cytoplasm)
   Genes: g.2611.peg.998

98. 6-methyl-heptanoyl-ACPmalonyl-[acyl-carrier-protein] C-acyltransferase (decarboxylating), EC 2.3.1.41
   6-methyl-heptanoyl-ACP + H+ + Malonyl-[acyl-carrier protein] → 8-methyl-3-oxo-nonanoyl-ACP + acyl carrier protein + CO2  (cytoplasm)
   Genes: g.2611.peg.1316 and g.2611.peg.436

99. 8-methyl-3-oxo-nonanoyl-ACPNADP+ oxidoreductase, EC 1.1.1.100
   8-methyl-3-oxo-nonanoyl-ACP + H+ + NADPH ⇌ 8-methyl-3-hydroxy-nonanoyl-ACP + NADP+  (cytoplasm)
   Genes: g.2611.peg.998

100. 3-oxoacyl-[acyl-carrier-protein] synthase (n-C8:0), EC 2.3.1.41
   H+ + Hexanoyl-ACP (n-C6:0ACP) + Malonyl-[acyl-carrier protein] → 3-Oxooctanoyl-[acyl-carrier protein] + acyl carrier protein + CO2  (cytoplasm)
   Genes: g.2611.peg.436 and g.2611.peg.1316

101. 3-oxoacyl-[acyl-carrier-protein] reductase (n-C8:0), EC 1.1.1.100
   3-Oxooctanoyl-[acyl-carrier protein] + H+ + NADPH ⇌ (R)-3-Hydroxyoctanoyl-[acyl-carrier protein] + NADP+  (cytoplasm)
   Genes: g.2611.peg.998

102. 8-methyl-nonanoyl-ACPmalonyl-[acyl-carrier-protein] C-acyltransferase (decarboxylating), EC 2.3.1.41
   8-methyl-nonanoyl-ACP + H+ + Malonyl-[acyl-carrier protein] → 10-methyl-3-oxo-undecanoyl-ACP + acyl carrier protein + CO2  (cytoplasm)
   Genes: g.2611.peg.436 and g.2611.peg.1316

103. 10-methyl-3-oxo-undecanoyl-ACPNADP+ oxidoreductase, EC 1.1.1.100
   10-methyl-3-oxo-undecanoyl-ACP + H+ + NADPH ⇌ 10-methyl-3-hydroxy-undecanoyl-ACP + NADP+  (cytoplasm)
   Genes: g.2611.peg.998

104. beta-ketoacyl-ACP synthase, EC 2.3.1.41
   Acetyl-ACP + H+ + Malonyl-[acyl-carrier protein] → acyl carrier protein + Acetoacetyl-ACP + CO2  (cytoplasm)
   Genes: g.2611.peg.436 and g.2611.peg.1316

105. 3-oxoacyl-[acyl-carrier-protein] reductase (n-C4:0), EC 1.1.1.100
   Acetoacetyl-ACP + H+ + NADPH ⇌ (3R)-3-Hydroxyacyl-[acyl-carrier protein] + NADP+  (cytoplasm)
   Genes: g.2611.peg.998

Genes: g.2611.peg.998, g.2611.peg.436, g.2611.peg.1316, g.2611.peg.1573, g.2611.peg.1257, g.2611.peg.209, g.2611.peg.399, g.2611.peg.620

Subsystem: Fatty acid synthesis